Glycerophospholipid metabolism in an organism or community that the file does not name
Subsystem of bin12.fa_assembly.RAST.mdl (vicru93/Community-scale-metabolic-modelling-in-AD), a genome-scale metabolic model of an organism or community that the file does not name. It holds 41 reactions and 28 genes.
The model file names no subsystems; reactions are grouped by the subsystem or pathway that their identifiers have in BiGG, VMH, KEGG or MetaCyc, so a group may be only a fragment of its pathway.

reaction | equation | compartment | EC | gene rule | PMID
rxn08084_c0: 1-tetradecanoyl-sn-glycerol 3-phosphate O-acyltransferase (n-C14:0) | H+ + Myristoyl-ACP + 1-tetradecanoyl-sn-glycerol 3-phosphate -> ACP + 1,2-ditetradecanoyl-sn-glycerol 3-phosphate | cytosol | 2.3.1.51 | bin12.fa_assembly.RAST.CDS.746 and bin12.fa_assembly.RAST.CDS.746_mRNA | -
rxn08307_c0: CDP-diacylglycerol synthetase (n-C14:0) | CTP + 1,2-ditetradecanoyl-sn-glycerol 3-phosphate -> PPi + H+ + CDP-1,2-ditetradecanoylglycerol | cytosol | 2.7.7.41 | bin12.fa_assembly.RAST.CDS.565 and bin12.fa_assembly.RAST.CDS.755_mRNA and bin12.fa_assembly.RAST.CDS.1576 and bin12.fa_assembly.RAST.CDS.755 and bin12.fa_assembly.RAST.CDS.565_mRNA and bin12.fa_assembly.RAST.CDS.1576_mRNA | -
rxn09206_c0: Phosphatidylserine syntase (n-C14:0) | L-Serine + CDP-1,2-ditetradecanoylglycerol -> CMP + 2 H+ + phosphatidylserine ditetradecanoyl | cytosol | 2.7.8.8 | bin12.fa_assembly.RAST.CDS.3363 and bin12.fa_assembly.RAST.CDS.3363_mRNA | -
rxn09198_c0: Phosphatidylserine decarboxylase (n-C14:0) | 2 H+ + phosphatidylserine ditetradecanoyl -> CO2 + phosphatidylethanolamine ditetradecanoyl | cytosol | 4.1.1.65 | bin12.fa_assembly.RAST.CDS.564 and bin12.fa_assembly.RAST.CDS.1575 and bin12.fa_assembly.RAST.CDS.1575_mRNA and bin12.fa_assembly.RAST.CDS.564_mRNA | -
rxn09109_c0: Phosphatidylglycerol synthase (n-C14:0) | Glycerol-3-phosphate + CDP-1,2-ditetradecanoylglycerol <-> CMP + Phosphatidylglycerophosphate ditetradecanoyl | cytosol | 2.7.8.5 | bin12.fa_assembly.RAST.CDS.3250 and bin12.fa_assembly.RAST.CDS.3250_mRNA | -
rxn08308_c0: CDP-diacylglycerol synthetase (n-C14:1) | CTP + 1,2-ditetradec-7-enoyl-sn-glycerol 3-phosphate -> PPi + H+ + CDP-1,2-ditetradec-7-enoylglycerol | cytosol | 2.7.7.41 | bin12.fa_assembly.RAST.CDS.565 and bin12.fa_assembly.RAST.CDS.755_mRNA and bin12.fa_assembly.RAST.CDS.1576 and bin12.fa_assembly.RAST.CDS.755 and bin12.fa_assembly.RAST.CDS.565_mRNA and bin12.fa_assembly.RAST.CDS.1576_mRNA | -
rxn09110_c0: Phosphatidylglycerol synthase (n-C14:1) | Glycerol-3-phosphate + CDP-1,2-ditetradec-7-enoylglycerol <-> CMP + Phosphatidylglycerophosphate ditetradec-7-enoyl | cytosol | 2.7.8.5 | bin12.fa_assembly.RAST.CDS.3250 and bin12.fa_assembly.RAST.CDS.3250_mRNA | -
rxn09207_c0: Phosphatidylserine syntase (n-C14:1) | L-Serine + CDP-1,2-ditetradec-7-enoylglycerol -> CMP + 2 H+ + phosphatidylserine ditetradec-7-enoyl | cytosol | 2.7.8.8 | bin12.fa_assembly.RAST.CDS.3363 and bin12.fa_assembly.RAST.CDS.3363_mRNA | -
rxn09199_c0: Phosphatidylserine decarboxylase (n-C14:1) | 2 H+ + phosphatidylserine ditetradec-7-enoyl -> CO2 + phosphatidylethanolamine ditetradec-7-enoyl | cytosol | 4.1.1.65 | bin12.fa_assembly.RAST.CDS.564 and bin12.fa_assembly.RAST.CDS.1575 and bin12.fa_assembly.RAST.CDS.1575_mRNA and bin12.fa_assembly.RAST.CDS.564_mRNA | -
rxn00612_c0: sn-Glycerol-3-phosphate:NADP+ 2-oxidoreductase | NADP + Glycerol-3-phosphate <-> NADPH + H+ + Glycerone-phosphate | cytosol | 1.1.1.94 | bin12.fa_assembly.RAST.CDS.3137_mRNA and bin12.fa_assembly.RAST.CDS.1221 and bin12.fa_assembly.RAST.CDS.3137 and bin12.fa_assembly.RAST.CDS.1221_mRNA | -
rxn00611_c0: sn-Glycerol-3-phosphate:NAD+ 2-oxidoreductase | NAD + Glycerol-3-phosphate <-> NADH + H+ + Glycerone-phosphate | cytosol | 1.1.1.94, 1.1.1.8 | bin12.fa_assembly.RAST.CDS.3137_mRNA and bin12.fa_assembly.RAST.CDS.1221 and bin12.fa_assembly.RAST.CDS.3137 and bin12.fa_assembly.RAST.CDS.1221_mRNA | -
rxn08306_c0: CDP-diacylglycerol synthetase (n-C12:0) | CTP + 1,2-didodecanoyl-sn-glycerol 3-phosphate -> PPi + H+ + CDP-1,2-didodecanoylglycerol | cytosol | 2.7.7.41 | bin12.fa_assembly.RAST.CDS.565 and bin12.fa_assembly.RAST.CDS.755_mRNA and bin12.fa_assembly.RAST.CDS.1576 and bin12.fa_assembly.RAST.CDS.755 and bin12.fa_assembly.RAST.CDS.565_mRNA and bin12.fa_assembly.RAST.CDS.1576_mRNA | -
rxn09205_c0: Phosphatidylserine syntase (n-C12:0) | L-Serine + CDP-1,2-didodecanoylglycerol -> CMP + 2 H+ + phosphatidylserine didodecanoyl | cytosol | 2.7.8.8 | bin12.fa_assembly.RAST.CDS.3363 and bin12.fa_assembly.RAST.CDS.3363_mRNA | -
rxn09197_c0: Phosphatidylserine decarboxylase (n-C12:0) | 2 H+ + phosphatidylserine didodecanoyl -> CO2 + phosphatidylethanolamine didodecanoyl | cytosol | 4.1.1.65 | bin12.fa_assembly.RAST.CDS.564 and bin12.fa_assembly.RAST.CDS.1575 and bin12.fa_assembly.RAST.CDS.1575_mRNA and bin12.fa_assembly.RAST.CDS.564_mRNA | -
rxn09108_c0: Phosphatidylglycerol synthase (n-C12:0) | Glycerol-3-phosphate + CDP-1,2-didodecanoylglycerol <-> CMP + Phosphatidylglycerophosphate didodecanoyl | cytosol | 2.7.8.5 | bin12.fa_assembly.RAST.CDS.3250 and bin12.fa_assembly.RAST.CDS.3250_mRNA | -
rxn08546_c0: glycerol-3-phosphate acyltransferase (C12:0) | Glycerol-3-phosphate + Dodecanoyl-ACP -> ACP + 1-dodecanoyl-sn-glycerol 3-phosphate | cytosol | 2.3.1.15 | bin12.fa_assembly.RAST.CDS.3040 and bin12.fa_assembly.RAST.CDS.2742_mRNA and bin12.fa_assembly.RAST.CDS.3040_mRNA and bin12.fa_assembly.RAST.CDS.2742 | -
rxn08120_c0: apolipoprotein N-acyltransferase (phosphatidylglycerol, periplasm) | applipoprotein + Phosphatidylglycerol dihexadecanoyl <-> H+ + Lipoprotein + 2-Acyl-sn-glycero-3-phosphoglycerol hexadecanoyl | cytosol | - | bin12.fa_assembly.RAST.CDS.874_mRNA and bin12.fa_assembly.RAST.CDS.874 | -
rxn08119_c0: apolipoprotein N-acyltransferase (phosphatidylethanolamine, periplasm) | applipoprotein + phosphatidylethanolamine dihexadecanoyl <-> H+ + Lipoprotein + 2-Acyl-sn-glycero-3-phosphoethanolamine (n-C16:0) | cytosol | - | bin12.fa_assembly.RAST.CDS.874_mRNA and bin12.fa_assembly.RAST.CDS.874 | -
rxn08310_c0: CDP-diacylglycerol synthetase (n-C16:1) | CTP + 1,2-dihexadec-9-enoyl-sn-glycerol 3-phosphate -> PPi + H+ + CDP-1,2-dihexadec-9-enoylglycerol | cytosol | 2.7.7.41 | bin12.fa_assembly.RAST.CDS.565 and bin12.fa_assembly.RAST.CDS.755_mRNA and bin12.fa_assembly.RAST.CDS.1576 and bin12.fa_assembly.RAST.CDS.755 and bin12.fa_assembly.RAST.CDS.565_mRNA and bin12.fa_assembly.RAST.CDS.1576_mRNA | -
rxn09209_c0: Phosphatidylserine syntase (n-C16:1) | L-Serine + CDP-1,2-dihexadec-9-enoylglycerol -> CMP + 2 H+ + phosphatidylserine dihexadec-9-enoyl | cytosol | 2.7.8.8 | bin12.fa_assembly.RAST.CDS.3363 and bin12.fa_assembly.RAST.CDS.3363_mRNA | -
rxn09201_c0: Phosphatidylserine decarboxylase (n-C16:1) | 2 H+ + phosphatidylserine dihexadec-9-enoyl -> CO2 + phosphatidylethanolamine dihexadec-9enoyl | cytosol | 4.1.1.65 | bin12.fa_assembly.RAST.CDS.564 and bin12.fa_assembly.RAST.CDS.1575 and bin12.fa_assembly.RAST.CDS.1575_mRNA and bin12.fa_assembly.RAST.CDS.564_mRNA | -
rxn09112_c0: Phosphatidylglycerol synthase (n-C16:1) | Glycerol-3-phosphate + CDP-1,2-dihexadec-9-enoylglycerol <-> CMP + Phosphatidylglycerophosphate dihexadec-9-enoyl | cytosol | 2.7.8.5 | bin12.fa_assembly.RAST.CDS.3250 and bin12.fa_assembly.RAST.CDS.3250_mRNA | -
rxn08089_c0: 1-octadec-7-enoyl-sn-glycerol 3-phosphate O-acyltransferase (n-C18:1) | H+ + Octadecenoyl-ACP + 1-octadec-11-enoyl-sn-glycerol 3-phosphate -> ACP + 1,2-dioctadec-11-enoyl-sn-glycerol 3-phosphate | cytosol | 2.3.1.51 | bin12.fa_assembly.RAST.CDS.746 and bin12.fa_assembly.RAST.CDS.746_mRNA | -
rxn08312_c0: CDP-diacylglycerol synthetase (n-C18:1) | CTP + 1,2-dioctadec-11-enoyl-sn-glycerol 3-phosphate -> PPi + H+ + CDP-1,2-dioctadec-11-enoylglycerol | cytosol | 2.7.7.41 | bin12.fa_assembly.RAST.CDS.565 and bin12.fa_assembly.RAST.CDS.755_mRNA and bin12.fa_assembly.RAST.CDS.1576 and bin12.fa_assembly.RAST.CDS.755 and bin12.fa_assembly.RAST.CDS.565_mRNA and bin12.fa_assembly.RAST.CDS.1576_mRNA | -
rxn09114_c0: Phosphatidylglycerol synthase (n-C18:1) | Glycerol-3-phosphate + CDP-1,2-dioctadec-11-enoylglycerol <-> CMP + Phosphatidylglycerophosphate dioctadec-11-enoyl | cytosol | 2.7.8.5 | bin12.fa_assembly.RAST.CDS.3250 and bin12.fa_assembly.RAST.CDS.3250_mRNA | -
rxn09211_c0: Phosphatidylserine syntase (n-C18:1) | L-Serine + CDP-1,2-dioctadec-11-enoylglycerol -> CMP + 2 H+ + phosphatidylserine dioctadec-11-enoyl | cytosol | 2.7.8.8 | bin12.fa_assembly.RAST.CDS.3363 and bin12.fa_assembly.RAST.CDS.3363_mRNA | -
rxn09203_c0: Phosphatidylserine decarboxylase (n-C18:1) | 2 H+ + phosphatidylserine dioctadec-11-enoyl -> CO2 + phosphatidylethanolamine dioctadec-11-enoyl | cytosol | 4.1.1.65 | bin12.fa_assembly.RAST.CDS.564 and bin12.fa_assembly.RAST.CDS.1575 and bin12.fa_assembly.RAST.CDS.1575_mRNA and bin12.fa_assembly.RAST.CDS.564_mRNA | -
rxn08309_c0: CDP-diacylglycerol synthetase (n-C16:0) | CTP + 1,2-dihexadecanoyl-sn-glycerol 3-phosphate -> PPi + H+ + CDP-1,2-dihexadecanoylglycerol | cytosol | 2.7.7.41 | bin12.fa_assembly.RAST.CDS.565 and bin12.fa_assembly.RAST.CDS.755_mRNA and bin12.fa_assembly.RAST.CDS.1576 and bin12.fa_assembly.RAST.CDS.755 and bin12.fa_assembly.RAST.CDS.565_mRNA and bin12.fa_assembly.RAST.CDS.1576_mRNA | -
rxn09111_c0: Phosphatidylglycerol synthase (n-C16:0) | Glycerol-3-phosphate + CDP-1,2-dihexadecanoylglycerol <-> CMP + Phosphatidylglycerophosphate dihexadecanoyl | cytosol | 2.7.8.5 | bin12.fa_assembly.RAST.CDS.3250 and bin12.fa_assembly.RAST.CDS.3250_mRNA | -
rxn09208_c0: Phosphatidylserine syntase (n-C16:0) | L-Serine + CDP-1,2-dihexadecanoylglycerol -> CMP + 2 H+ + phosphatidylserine dihexadecanoyl | cytosol | 2.7.8.8 | bin12.fa_assembly.RAST.CDS.3363 and bin12.fa_assembly.RAST.CDS.3363_mRNA | -
rxn09200_c0: Phosphatidylserine decarboxylase (n-C16:0) | 2 H+ + phosphatidylserine dihexadecanoyl -> CO2 + phosphatidylethanolamine dihexadecanoyl | cytosol | 4.1.1.65 | bin12.fa_assembly.RAST.CDS.564 and bin12.fa_assembly.RAST.CDS.1575 and bin12.fa_assembly.RAST.CDS.1575_mRNA and bin12.fa_assembly.RAST.CDS.564_mRNA | -
rxn08548_c0: glycerol-3-phosphate acyltransferase (C14:1) | 2 H+ + Glycerol-3-phosphate + Tetradecenoyl-ACP -> ACP + 1-tetradec-7-enoyl-sn-glycerol 3-phosphate | cytosol | 2.3.1.15 | bin12.fa_assembly.RAST.CDS.3040 and bin12.fa_assembly.RAST.CDS.2742_mRNA and bin12.fa_assembly.RAST.CDS.3040_mRNA and bin12.fa_assembly.RAST.CDS.2742 | -
rxn08549_c0: glycerol-3-phosphate acyltransferase (C16:0) | 2 H+ + Glycerol-3-phosphate + Palmitoyl-ACP -> ACP + 1-hexadecanoyl-sn-glycerol 3-phosphate | cytosol | 2.3.1.15 | bin12.fa_assembly.RAST.CDS.3040 and bin12.fa_assembly.RAST.CDS.2742_mRNA and bin12.fa_assembly.RAST.CDS.3040_mRNA and bin12.fa_assembly.RAST.CDS.2742 | -
rxn08122_c0: aldose reductase (acetol) | NADH + H+ + Acetol <-> NAD + (R)-1,2-Propanediol | cytosol | - | bin12.fa_assembly.RAST.CDS.1908_mRNA and bin12.fa_assembly.RAST.CDS.1908 | -
rxn08822_c0: Lysophospholipase L2 (2-acylglycerophosphotidate, n-C18:0) | 2 H+ + Glycerol-3-phosphate + ocdca -> 2-octadecanoyl-sn-glycerol 3-phosphate + H2O | cytosol | 3.1.1.5 | - | -
rxn09128_c0: Phospholipase A1 (phosphatidate, n-C18:0) (periplasm) | H+ + ocdca + 2-octadecanoyl-sn-glycerol 3-phosphate -> H2O + 1,2-dioctadecanoyl-sn-glycerol 3-phosphate | cytosol | 3.1.1.32 | - | -
rxn08311_c0: CDP-diacylglycerol synthetase (n-C18:0) | CTP + 1,2-dioctadecanoyl-sn-glycerol 3-phosphate -> PPi + H+ + CDP-1,2-dioctadecanoylglycerol | cytosol | 2.7.7.41 | bin12.fa_assembly.RAST.CDS.565 and bin12.fa_assembly.RAST.CDS.755_mRNA and bin12.fa_assembly.RAST.CDS.1576 and bin12.fa_assembly.RAST.CDS.755 and bin12.fa_assembly.RAST.CDS.565_mRNA and bin12.fa_assembly.RAST.CDS.1576_mRNA | -
rxn09210_c0: Phosphatidylserine syntase (n-C18:0) | L-Serine + CDP-1,2-dioctadecanoylglycerol -> CMP + 2 H+ + phosphatidylserine dioctadecanoyl | cytosol | 2.7.8.8 | bin12.fa_assembly.RAST.CDS.3363 and bin12.fa_assembly.RAST.CDS.3363_mRNA | -
rxn09202_c0: Phosphatidylserine decarboxylase (n-C18:0) | 2 H+ + phosphatidylserine dioctadecanoyl -> CO2 + phosphatidylethanolamine dioctadecanoyl | cytosol | 4.1.1.65 | bin12.fa_assembly.RAST.CDS.564 and bin12.fa_assembly.RAST.CDS.1575 and bin12.fa_assembly.RAST.CDS.1575_mRNA and bin12.fa_assembly.RAST.CDS.564_mRNA | -
rxn09113_c0: Phosphatidylglycerol synthase (n-C18:0) | Glycerol-3-phosphate + CDP-1,2-dioctadecanoylglycerol <-> CMP + Phosphatidylglycerophosphate dioctadecanoyl | cytosol | 2.7.8.5 | bin12.fa_assembly.RAST.CDS.3250 and bin12.fa_assembly.RAST.CDS.3250_mRNA | -
rxn09106_c0: phosphatidylglycerol phosphate phosphatase (n-C18:0) | H2O + Phosphatidylglycerophosphate dioctadecanoyl -> Phosphate + H+ + Phosphatidylglycerol dioctadecanoyl | cytosol | 3.1.3.27 | - | -